One subsystem of 645464.3 (emmamglass/PATHGENN), a genome-scale metabolic model of Campylobacter jejuni subsp. jejuni M1: 3 reactions and 4 genes.
The model file names no subsystems; reactions are grouped by the subsystem or pathway that their identifiers have in BiGG, VMH, KEGG or MetaCyc, so a group may be only a fragment of its pathway.
Identifiers like cju:C8J_0842 are KEGG genes, often of other species, which seem to stand in for this genome's matching genes.

reaction | equation | compartment | EC | gene rule | PMID
ALAR | L-Alanine <-> D-Alanine | cytosol | 5.1.1.1 | cju:C8J_0842 | -
ALAALAr | 2 D-Alanine + ATP -> ADP + Phosphate + H+ + Ala-Ala | cytosol | 6.3.2.4 | cjm:CJM1_0774 | -
D-Alanine:poly(ribitol phosphate) ligase (AMP-forming) | (Ribitol phosphate)n + ATP + D-Alanine <-> O-D-Alanyl-poly(ribitol phosphate) + PPi + AMP + H+ | cytosol | 6.1.1.13 | cju:C8J_1240 or cff:CFF8240_1464 | -

Genes: cjm:CJM1_0774, cju:C8J_0842, cju:C8J_1240, cff:CFF8240_1464

Subsystem: D-Alanine metabolism